Heme synthesis in Butyricicoccus pullicaecorum 1.2
Subsystem of AGORA 1.03 Butyricicoccus pullicaecorum 1.2, a genome-scale metabolic model of Butyricicoccus pullicaecorum 1.2. It holds 5 reactions and 5 genes.

1. Coproporphyrinogen Oxidase (O2 Required) (CPPPGO), EC 1.3.3.3
   Coproporphyrinogen III + 2 H+ + O2 => 2 CO2 + 2 H2O + Protoporphyrinogen IX  (cytosol)
   Genes: g.31101.CDS.1480

2. glutamate-1-semialdehyde aminotransferase (G1SAT), EC 5.4.3.8
   L-Glutamate 1-semialdehyde <=> 5-Amino-4-oxopentanoate  (cytosol)
   Genes: g.31101.CDS.215

3. Porphobilinogen Synthase (PPBNGS), EC 4.2.1.24
   2 5-Amino-4-oxopentanoate => 2 H2O + H+ + Porphobilinogen  (cytosol)
   Genes: g.31101.CDS.581

4. Hydroxymethylbilane Synthase (HMBS), EC 2.5.1.61, 4.3.1.8
   H2O + 4 Porphobilinogen => Hydroxymethylbilane + 4 Ammonium  (cytosol)
   Genes: g.31101.CDS.607

5. Uroporphyrinogen-Iii Synthase (UPP3S), EC 4.2.1.75
   Hydroxymethylbilane => H2O + Uroporphyrinogen III  (cytosol)
   Genes: g.31101.CDS.143

Genes: g.31101.CDS.1480, g.31101.CDS.215, g.31101.CDS.607, g.31101.CDS.581, g.31101.CDS.143